C4 photosynthetic carbon assimilation cycle, NAD-ME type in an organism or community that the file does not name
Subsystem of sf301 (PaulineGHG/aucomana), a genome-scale metabolic model of an organism or community that the file does not name. It holds 6 reactions and 11 genes.

1. (S)-Malate:NADP+ oxidoreductase(oxaloacetate-decarboxylating)
   (S)-malate + NAD+ => pyruvate + CO2 + NADH  (cytosol)
   Genes: SF1746

2. aspartate aminotransferase
   L-aspartate + 2-oxoglutarate <=> oxaloacetate + L-glutamate  (cytosol)
   Genes: (SF2366) or (SF0925) or (SF2445)

3. aspartate aminotransferase
   2-oxoglutarate + L-aspartate <=> oxaloacetate + L-glutamate  (cytosol)
   Genes: (SF2366) or (SF0925) or (SF2445)

4. malate dehydrogenase
   (S)-malate + NAD+ <=> oxaloacetate + NADH + H+  (cytosol)
   Genes: (SF3276) or (SF1746) or (SF0751) or (SF3619)

5. phosphoenolpyruvate carboxylase
   phosphoenolpyruvate + hydrogencarbonate => phosphate + oxaloacetate  (cytosol)
   Genes: SF4033

6. Carbonic acid hydro-lyase
   hydrogencarbonate + H+ <=> CO2 + H2O  (cytosol)
   Genes: (SF0032) or (SF0123) or (SF1209)

Genes: SF1746, SF2366, SF0925, SF2445, SF3276, SF0751, SF3619, SF4033, SF0032, SF0123, SF1209